A KEGG organism pathway
Organism: Streptococcus pyogenes MGAS6180 (serotype M28) (Prokaryotes > Bacteria > Bacilli > Streptococcus)
The steps and any description are KEGG's general ones. This genome's genes are matched to them by orthology.

## Reaction sequence 1
Step 1: Acetyl-[acyl-carrier protein] + Malonyl-[acyl-carrier protein] => Acetoacetyl-[acp]. Acetyl-[acyl-carrier protein] + Malonyl-[acyl-carrier protein] <=> Acetoacetyl-[acp] + CO2 + Acyl-carrier protein (R04355, EC 2.3.1.179). Catalysed by 3-oxoacyl-[acyl-carrier-protein] synthase II: fabF (M28_Spy1478).
Step 2: Acetoacetyl-[acp] <=> (3R)-3-Hydroxybutanoyl-[acyl-carrier protein]. (3R)-3-Hydroxybutanoyl-[acyl-carrier protein] + NADP+ <=> Acetoacetyl-[acp] + NADPH + H+ (R04533, EC 1.1.1.100). Catalysed by 3-oxoacyl-[acyl-carrier protein] reductase: M28_Spy0348, M28_Spy1479.
Step 3: (3R)-3-Hydroxybutanoyl-[acyl-carrier protein] <=> But-2-enoyl-[acyl-carrier protein]. (3R)-3-Hydroxybutanoyl-[acyl-carrier protein] <=> But-2-enoyl-[acyl-carrier protein] + H2O (R04428, EC 4.2.1.59). Catalysed by 3-hydroxyacyl-[acyl-carrier-protein] dehydratase: fabZ (M28_Spy1476).
Step 4: But-2-enoyl-[acyl-carrier protein] <=> Butyryl-[acp]. Butyryl-[acp] + NAD+ <=> But-2-enoyl-[acyl-carrier protein] + NADH + H+ (R04429, EC 1.3.1.9). Catalysed by enoyl-[acyl-carrier protein] reductase II: fabK (M28_Spy1481).
Step 5: Butyryl-[acp] + Malonyl-[acyl-carrier protein] => 3-Oxohexanoyl-[acp]. Butyryl-[acp] + Malonyl-[acyl-carrier protein] <=> 3-Oxohexanoyl-[acp] + CO2 + Acyl-carrier protein (R04952, EC 2.3.1.179). Catalysed by 3-oxoacyl-[acyl-carrier-protein] synthase II: fabF.
Step 6: 3-Oxohexanoyl-[acp] <=> (3R)-3-Hydroxyhexanoyl-[acyl-carrier protein]. (3R)-3-Hydroxyhexanoyl-[acyl-carrier protein] + NADP+ <=> 3-Oxohexanoyl-[acp] + NADPH + H+ (R04953, EC 1.1.1.100). Catalysed by 3-oxoacyl-[acyl-carrier protein] reductase: M28_Spy0348, M28_Spy1479.
Step 7: (3R)-3-Hydroxyhexanoyl-[acyl-carrier protein] <=> trans-Hex-2-enoyl-[acp]. (3R)-3-Hydroxyhexanoyl-[acyl-carrier protein] <=> trans-Hex-2-enoyl-[acp] + H2O (R04954, EC 4.2.1.59). Catalysed by 3-hydroxyacyl-[acyl-carrier-protein] dehydratase: fabZ.
Step 8: trans-Hex-2-enoyl-[acp] <=> Hexanoyl-[acp]. Hexanoyl-[acp] + NAD+ <=> trans-Hex-2-enoyl-[acp] + NADH + H+ (R04955, EC 1.3.1.9). Catalysed by enoyl-[acyl-carrier protein] reductase II: fabK.
Step 9: Hexanoyl-[acp] + Malonyl-[acyl-carrier protein] => 3-Oxooctanoyl-[acp]. Hexanoyl-[acp] + Malonyl-[acyl-carrier protein] <=> 3-Oxooctanoyl-[acp] + CO2 + Acyl-carrier protein (R04957, EC 2.3.1.179). Catalysed by 3-oxoacyl-[acyl-carrier-protein] synthase II: fabF.
Step 10: 3-Oxooctanoyl-[acp] <=> (3R)-3-Hydroxyoctanoyl-[acyl-carrier protein]. (3R)-3-Hydroxyoctanoyl-[acyl-carrier protein] + NADP+ <=> 3-Oxooctanoyl-[acp] + NADPH + H+ (R04536, EC 1.1.1.100). Catalysed by 3-oxoacyl-[acyl-carrier protein] reductase: M28_Spy0348, M28_Spy1479.
Step 11: (3R)-3-Hydroxyoctanoyl-[acyl-carrier protein] <=> trans-Oct-2-enoyl-[acp]. (3R)-3-Hydroxyoctanoyl-[acyl-carrier protein] <=> trans-Oct-2-enoyl-[acp] + H2O (R04537, EC 4.2.1.59). Catalysed by 3-hydroxyacyl-[acyl-carrier-protein] dehydratase: fabZ.
Step 12: trans-Oct-2-enoyl-[acp] <=> Octanoyl-[acp]. Octanoyl-[acp] + NAD+ <=> trans-Oct-2-enoyl-[acp] + NADH + H+ (R04958, EC 1.3.1.9). Catalysed by enoyl-[acyl-carrier protein] reductase II: fabK.
Step 13: Octanoyl-[acp] + Malonyl-[acyl-carrier protein] => 3-Oxodecanoyl-[acp]. Octanoyl-[acp] + Malonyl-[acyl-carrier protein] <=> 3-Oxodecanoyl-[acp] + CO2 + Acyl-carrier protein (R04960, EC 2.3.1.179). Catalysed by 3-oxoacyl-[acyl-carrier-protein] synthase II: fabF.
Step 14: 3-Oxodecanoyl-[acp] <=> (3R)-3-Hydroxydecanoyl-[acyl-carrier protein]. (3R)-3-Hydroxydecanoyl-[acyl-carrier protein] + NADP+ <=> 3-Oxodecanoyl-[acp] + NADPH (R04534, EC 1.1.1.100). Catalysed by 3-oxoacyl-[acyl-carrier protein] reductase: M28_Spy0348, M28_Spy1479.
Step 15: (3R)-3-Hydroxydecanoyl-[acyl-carrier protein] <=> trans-Dec-2-enoyl-[acp]. (3R)-3-Hydroxydecanoyl-[acyl-carrier protein] <=> trans-Dec-2-enoyl-[acp] + H2O (R04535, EC 4.2.1.59). Catalysed by 3-hydroxyacyl-[acyl-carrier-protein] dehydratase: fabZ.
Step 16: trans-Dec-2-enoyl-[acp] <=> Decanoyl-[acp]. Decanoyl-[acp] + NAD+ <=> trans-Dec-2-enoyl-[acp] + NADH + H+ (R04961, EC 1.3.1.9). Catalysed by enoyl-[acyl-carrier protein] reductase II: fabK.
Step 17: Decanoyl-[acp] + Malonyl-[acyl-carrier protein] => 3-Oxododecanoyl-[acp]. Decanoyl-[acp] + Malonyl-[acyl-carrier protein] <=> 3-Oxododecanoyl-[acp] + CO2 + Acyl-carrier protein (R04963, EC 2.3.1.179). Catalysed by 3-oxoacyl-[acyl-carrier-protein] synthase II: fabF.
Step 18: 3-Oxododecanoyl-[acp] <=> (3R)-3-Hydroxydodecanoyl-[acyl-carrier protein]. (3R)-3-Hydroxydodecanoyl-[acyl-carrier protein] + NADP+ <=> 3-Oxododecanoyl-[acp] + NADPH + H+ (R04964, EC 1.1.1.100). Catalysed by 3-oxoacyl-[acyl-carrier protein] reductase: M28_Spy0348, M28_Spy1479.
Step 19: (3R)-3-Hydroxydodecanoyl-[acyl-carrier protein] <=> trans-Dodec-2-enoyl-[acp]. (3R)-3-Hydroxydodecanoyl-[acyl-carrier protein] <=> trans-Dodec-2-enoyl-[acp] + H2O (R04965, EC 4.2.1.59). Catalysed by 3-hydroxyacyl-[acyl-carrier-protein] dehydratase: fabZ.
Step 20: trans-Dodec-2-enoyl-[acp] <=> Dodecanoyl-[acyl-carrier protein]. Dodecanoyl-[acyl-carrier protein] + NAD+ <=> trans-Dodec-2-enoyl-[acp] + NADH + H+ (R04724, EC 1.3.1.9). Catalysed by enoyl-[acyl-carrier protein] reductase II: fabK.
Step 21: Dodecanoyl-[acyl-carrier protein] + Malonyl-[acyl-carrier protein] => 3-Oxotetradecanoyl-[acp]. Dodecanoyl-[acyl-carrier protein] + Malonyl-[acyl-carrier protein] <=> 3-Oxotetradecanoyl-[acp] + CO2 + Acyl-carrier protein (R04726, EC 2.3.1.179). Catalysed by 3-oxoacyl-[acyl-carrier-protein] synthase II: fabF.
Step 22: 3-Oxotetradecanoyl-[acp] <=> (3R)-3-Hydroxytetradecanoyl-[acyl-carrier protein]. (3R)-3-Hydroxytetradecanoyl-[acyl-carrier protein] + NADP+ <=> 3-Oxotetradecanoyl-[acp] + NADPH + H+ (R04566, EC 1.1.1.100). Catalysed by 3-oxoacyl-[acyl-carrier protein] reductase: M28_Spy0348, M28_Spy1479.
Step 23: (3R)-3-Hydroxytetradecanoyl-[acyl-carrier protein] <=> trans-Tetradec-2-enoyl-[acp]. (3R)-3-Hydroxytetradecanoyl-[acyl-carrier protein] <=> trans-Tetradec-2-enoyl-[acp] + H2O (R04568, EC 4.2.1.59). Catalysed by 3-hydroxyacyl-[acyl-carrier-protein] dehydratase: fabZ.
Step 24: trans-Tetradec-2-enoyl-[acp] <=> Tetradecanoyl-[acp]. Tetradecanoyl-[acp] + NAD+ <=> trans-Tetradec-2-enoyl-[acp] + NADH + H+ (R04966, EC 1.3.1.9). Catalysed by enoyl-[acyl-carrier protein] reductase II: fabK.
Step 25: Tetradecanoyl-[acp] + Malonyl-[acyl-carrier protein] => 3-Oxohexadecanoyl-[acp]. Tetradecanoyl-[acp] + Malonyl-[acyl-carrier protein] <=> 3-Oxohexadecanoyl-[acp] + CO2 + Acyl-carrier protein (R04968, EC 2.3.1.179). Catalysed by 3-oxoacyl-[acyl-carrier-protein] synthase II: fabF.
Step 26: 3-Oxohexadecanoyl-[acp] <=> (3R)-3-Hydroxypalmitoyl-[acyl-carrier protein]. (3R)-3-Hydroxypalmitoyl-[acyl-carrier protein] + NADP+ <=> 3-Oxohexadecanoyl-[acp] + NADPH + H+ (R04543, EC 1.1.1.100). Catalysed by 3-oxoacyl-[acyl-carrier protein] reductase: M28_Spy0348, M28_Spy1479.
Step 27: (3R)-3-Hydroxypalmitoyl-[acyl-carrier protein] <=> trans-Hexadec-2-enoyl-[acp]. (3R)-3-Hydroxypalmitoyl-[acyl-carrier protein] <=> trans-Hexadec-2-enoyl-[acp] + H2O (R04544, EC 4.2.1.59). Catalysed by 3-hydroxyacyl-[acyl-carrier-protein] dehydratase: fabZ.
Step 28: trans-Hexadec-2-enoyl-[acp] <=> Hexadecanoyl-[acp]. Hexadecanoyl-[acp] + NAD+ <=> trans-Hexadec-2-enoyl-[acp] + NADH + H+ (R04969, EC 1.3.1.9). Catalysed by enoyl-[acyl-carrier protein] reductase II: fabK.

## Reaction sequence 2 (genes listed for only part of it)
Step 1: Acetyl-CoA <=> Malonyl-CoA. ATP + Acetyl-CoA + HCO3- <=> ADP + Orthophosphate + Malonyl-CoA (R00742, EC 6.4.1.2). Catalysed by acetyl-CoA carboxylase, biotin carboxylase subunit: accC (M28_Spy1475); acetyl-CoA carboxylase carboxyl transferase subunit alpha: accD (M28_Spy1473); acetyl-CoA carboxylase carboxyl transferase subunit beta: accA (M28_Spy1474); acetyl-CoA carboxylase biotin carboxyl carrier protein: accB (M28_Spy1477).
Step 2: Malonyl-CoA => Malonyl-[acyl-carrier protein]. Malonyl-CoA + Acyl-carrier protein <=> CoA + Malonyl-[acyl-carrier protein] (R01626, EC 2.3.1.39). Catalysed by [acyl-carrier-protein] S-malonyltransferase: fabD (M28_Spy1480).
Step 3: From the substrate of step 1: Acetyl-CoA => Acetyl-[acyl-carrier protein]. Reaction R01624. No gene is listed for this step.
Step 4: Acetyl-[acyl-carrier protein] + Malonyl-[acyl-carrier protein] => Acetoacetyl-[acp]. Reaction R04355 (fabF), as in step 1 of reaction sequence 1.
  Alternative to steps 3-4: Acetyl-CoA + Malonyl-[acyl-carrier protein] => Acetoacetyl-[acp]. Acetyl-CoA + Malonyl-[acyl-carrier protein] <=> Acetoacetyl-[acp] + CoA + CO2 (R10707, EC 2.3.1.180). Catalysed by 3-oxoacyl-[acyl-carrier-protein] synthase III: fabH (M28_Spy1483).

## Further reactions
  Acyl-[acyl-carrier protein] + Malonyl-[acyl-carrier protein] => 3-Oxoacyl-[acyl-carrier protein]. Acyl-[acyl-carrier protein] + Malonyl-[acyl-carrier protein] <=> 3-Oxoacyl-[acyl-carrier protein] + CO2 + Acyl-carrier protein (R02768, EC 2.3.1.179). Catalysed by 3-oxoacyl-[acyl-carrier-protein] synthase II: fabF.
  3-Oxoacyl-[acyl-carrier protein] <=> (3R)-3-Hydroxyacyl-[acyl-carrier protein]. (3R)-3-Hydroxyacyl-[acyl-carrier protein] + NADP+ <=> 3-Oxoacyl-[acyl-carrier protein] + NADPH + H+ (R02767, EC 1.1.1.100). Catalysed by 3-oxoacyl-[acyl-carrier protein] reductase: M28_Spy0348, M28_Spy1479.
  (3R)-3-Hydroxyacyl-[acyl-carrier protein] <=> trans-2,3-Dehydroacyl-[acyl-carrier protein]. (3R)-3-Hydroxyacyl-[acyl-carrier protein] <=> trans-2,3-Dehydroacyl-[acyl-carrier protein] + H2O (R10208, EC 4.2.1.59). Catalysed by 3-hydroxyacyl-[acyl-carrier-protein] dehydratase: fabZ.
  trans-2,3-Dehydroacyl-[acyl-carrier protein] <=> Acyl-[acyl-carrier protein]. Acyl-[acyl-carrier protein] + NAD+ <=> trans-2,3-Dehydroacyl-[acyl-carrier protein] + NADH + H+ (R01403, EC 1.3.1.9). Catalysed by enoyl-[acyl-carrier protein] reductase II: fabK.
  Hexadecanoyl-[acp] + Malonyl-[acyl-carrier protein] => 3-Oxostearoyl-[acp]. Hexadecanoyl-[acp] + Malonyl-[acyl-carrier protein] <=> 3-Oxostearoyl-[acp] + Acyl-carrier protein + CO2 (R07762, EC 2.3.1.179). Catalysed by 3-oxoacyl-[acyl-carrier-protein] synthase II: fabF.
  3-Oxostearoyl-[acp] <=> (3R)-3-Hydroxyoctadecanoyl-[acyl-carrier protein]. 3-Oxostearoyl-[acp] + NADPH + H+ <=> (3R)-3-Hydroxyoctadecanoyl-[acyl-carrier protein] + NADP+ (R07763, EC 1.1.1.100). Catalysed by 3-oxoacyl-[acyl-carrier protein] reductase: M28_Spy0348, M28_Spy1479.
  (3R)-3-Hydroxyoctadecanoyl-[acyl-carrier protein] <=> (2E)-Octadecenoyl-[acp]. (3R)-3-Hydroxyoctadecanoyl-[acyl-carrier protein] <=> (2E)-Octadecenoyl-[acp] + H2O (R07764, EC 2.3.1.-, 4.2.1.-). Catalysed by 3-hydroxyacyl-[acyl-carrier-protein] dehydratase: fabZ.
  (2E)-Octadecenoyl-[acp] <=> Octadecanoyl-[acyl-carrier protein]. (2E)-Octadecenoyl-[acp] + NADH + H+ <=> Octadecanoyl-[acyl-carrier protein] + NAD+ (R07765, EC 1.3.1.9). Catalysed by enoyl-[acyl-carrier protein] reductase II: fabK.
  trans-Dec-2-enoyl-[acp] <=> cis-Dec-3-enoyl-[acp] (R07639, EC 5.3.3.14). Catalysed by trans-2-decenoyl-[acyl-carrier protein] isomerase: phaB (M28_Spy1485).

## Other genes on the map
  acpP.1 (M28_Spy0021): acyl carrier protein [K02078]
  acpP.2 (M28_Spy1482): acyl carrier protein [K02078]

This pathway is Fatty acid biosynthesis - Streptococcus pyogenes MGAS6180 (serotype M28).
KEGG pathway spb00061
Class: Metabolism > Lipid metabolism

## Modules complete in this genome
  Fatty acid biosynthesis, initiation (M00082)
  Fatty acid biosynthesis, elongation (M00083)
